Metabolic pathways - Advenella mimigardefordensis (part 3 of 8)
KEGG pathway amim01100
Organism: Advenella mimigardefordensis (Prokaryotes > Bacteria > Betaproteobacteria > Advenella)
Derived from the reference map by orthology, which does not show that the pathway is active here.

ADP-LDmanHep biosynthesis, sedoheptulose-7P => ADP-LDmanHep (module M00064, complete in this genome):
5. ADP-D-glycero-beta-D-manno-heptose <=> ADP-L-glycero-beta-D-manno-heptose (R05176, EC 5.1.3.20). Catalysed by ADP-L-glycero-D-manno-heptose 6-epimerase: hldD (MIM_c22740).

Tyrosine degradation, tyrosine => homogentisate (module M00044, complete in this genome):
1. L-Tyrosine <=> 3-(4-Hydroxyphenyl)pyruvate. L-Tyrosine + 2-Oxoglutarate <=> 3-(4-Hydroxyphenyl)pyruvate + L-Glutamate (R00734, EC 2.6.1.1, 2.6.1.57, 2.6.1.9). Catalysed by aspartate aminotransferase: MIM_c08450, aspC2 (MIM_c19960); histidinol-phosphate aminotransferase: hisC1, hisC2, hisC3; aromatic-amino-acid transaminase: aspC1 (MIM_c18180).
2. 3-(4-Hydroxyphenyl)pyruvate <=> Homogentisate. 3-(4-Hydroxyphenyl)pyruvate + Oxygen <=> Homogentisate + CO2 (R02521, EC 1.13.11.27). Catalysed by 4-hydroxyphenylpyruvate dioxygenase: MIM_c29840.
3. Homogentisate <=> 4-Maleylacetoacetate. Homogentisate + Oxygen <=> 4-Maleylacetoacetate (R02519, EC 1.13.11.5). Catalysed by homogentisate 1,2-dioxygenase: hmgA2 (MIM_c36290).
4. 4-Maleylacetoacetate <=> 4-Fumarylacetoacetate (R03181, EC 5.2.1.2). Catalysed by maleylacetoacetate isomerase: maiA (MIM_c23370).
5. 4-Fumarylacetoacetate <=> Acetoacetate + Fumarate. Acetoacetate + Fumarate <=> 4-Fumarylacetoacetate + H2O (R01364, EC 3.7.1.2). Catalysed by fumarylacetoacetase: fah (MIM_c16690).

NAD biosynthesis, aspartate => quinolinate => NAD (module M00115, complete in this genome):
1. L-Aspartate <=> Iminoaspartate. L-Aspartate + Oxygen <=> Iminoaspartate + Hydrogen peroxide (R00481, EC 1.4.3.16). Catalysed by L-aspartate oxidase: nadB (MIM_c01320).
2. Iminoaspartate <=> Quinolinate. Quinolinate + 2 H2O + Orthophosphate <=> Iminoaspartate + Glycerone phosphate (R04292, EC 2.5.1.72). Catalysed by quinolinate synthase: nadA (MIM_c01330).
3. Quinolinate <=> Nicotinate D-ribonucleotide. Nicotinate D-ribonucleotide + Diphosphate + CO2 <=> Quinolinate + 5-Phospho-alpha-D-ribose 1-diphosphate (R03348, EC 2.4.2.19). Catalysed by nicotinate-nucleotide pyrophosphorylase (carboxylating): nadC (MIM_c01350).
4. Nicotinate D-ribonucleotide <=> Deamino-NAD+. ATP + Nicotinate D-ribonucleotide <=> Diphosphate + Deamino-NAD+ (R03005, EC 2.7.7.18). Catalysed by nicotinate-nucleotide adenylyltransferase: MIM_c23330.
5. Deamino-NAD+ <=> NAD+. ATP + Deamino-NAD+ + L-Glutamine + H2O <=> AMP + Diphosphate + NAD+ + L-Glutamate (R00257, EC 6.3.5.1). Catalysed by NAD+ synthase (glutamine-hydrolysing): nadE (MIM_c21360).

Coenzyme A biosynthesis, pantothenate => CoA (module M00120, complete in this genome):
1. Pantothenate <=> D-4'-Phosphopantothenate. ATP + Pantothenate <=> ADP + D-4'-Phosphopantothenate (R03018, EC 2.7.1.33). Catalysed by type III pantothenate kinase: coaX (MIM_c06730).
2. D-4'-Phosphopantothenate <=> (R)-4'-Phosphopantothenoyl-L-cysteine. CTP + D-4'-Phosphopantothenate + L-Cysteine <=> CMP + Diphosphate + (R)-4'-Phosphopantothenoyl-L-cysteine (R04231, EC 6.3.2.5). Catalysed by phosphopantothenoylcysteine decarboxylase / phosphopantothenate---cysteine ligase: coaBC (MIM_c15970).
3. (R)-4'-Phosphopantothenoyl-L-cysteine <=> Pantetheine 4'-phosphate. (R)-4'-Phosphopantothenoyl-L-cysteine <=> Pantetheine 4'-phosphate + CO2 (R03269, EC 4.1.1.36). Catalysed by phosphopantothenoylcysteine decarboxylase / phosphopantothenate---cysteine ligase: coaBC.
4. Pantetheine 4'-phosphate <=> Dephospho-CoA. ATP + Pantetheine 4'-phosphate <=> Diphosphate + Dephospho-CoA (R03035, EC 2.7.7.3). Catalysed by pantetheine-phosphate adenylyltransferase: coaD (MIM_c32250).
5. Dephospho-CoA <=> CoA. ATP + Dephospho-CoA <=> ADP + CoA (R00130, EC 2.7.1.24). Catalysed by dephospho-CoA kinase: coaE (MIM_c09210).

Biotin biosynthesis, pimeloyl-ACP/CoA => biotin (module M00123, complete in this genome):
1. Pimeloyl-[acyl-carrier protein] <=> 8-Amino-7-oxononanoate. Pimeloyl-[acyl-carrier protein] + L-Alanine <=> 8-Amino-7-oxononanoate + Acyl-carrier protein + CO2 (R10124, EC 2.3.1.47). Catalysed by 8-amino-7-oxononanoate synthase: MIM_c12970.
2. New starting compound: Pimeloyl-CoA <=> 8-Amino-7-oxononanoate. Pimeloyl-CoA + L-Alanine <=> 8-Amino-7-oxononanoate + CoA + CO2 (R03210, EC 2.3.1.47). Catalysed by 8-amino-7-oxononanoate synthase: MIM_c12970.
3. 8-Amino-7-oxononanoate <=> 7,8-Diaminononanoate. S-Adenosyl-L-methionine + 8-Amino-7-oxononanoate <=> S-Adenosyl-4-methylthio-2-oxobutanoate + 7,8-Diaminononanoate (R03231, EC 2.6.1.62). Catalysed by adenosylmethionine---8-amino-7-oxononanoate aminotransferase: bioA (MIM_c12990).
4. 7,8-Diaminononanoate <=> Dethiobiotin. ATP + 7,8-Diaminononanoate + CO2 <=> ADP + Orthophosphate + Dethiobiotin (R03182, EC 6.3.3.3). Catalysed by dethiobiotin synthetase: bioD (MIM_c12980).
5. Dethiobiotin <=> Biotin. Dethiobiotin + Sulfur donor + 2 S-Adenosyl-L-methionine + 2 e- + 2 H+ <=> Biotin + 2 L-Methionine + 2 5'-Deoxyadenosine (R01078, EC 2.8.1.6). Catalysed by biotin synthase: bioB (MIM_c28390).

Homoprotocatechuate degradation, homoprotocatechuate => 2-oxohept-3-enedioate (module M00533, complete in this genome):
1. 3,4-Dihydroxyphenylacetate <=> 2-Hydroxy-5-carboxymethylmuconate semialdehyde. 3,4-Dihydroxyphenylacetate + Oxygen <=> 2-Hydroxy-5-carboxymethylmuconate semialdehyde (R03303, EC 1.13.11.15). Catalysed by 3,4-dihydroxyphenylacetate 2,3-dioxygenase: hpcB (MIM_c17530).
2. 2-Hydroxy-5-carboxymethylmuconate semialdehyde <=> 5-Carboxymethyl-2-hydroxymuconate. 2-Hydroxy-5-carboxymethylmuconate semialdehyde + NAD+ + H2O <=> 5-Carboxymethyl-2-hydroxymuconate + NADH + H+ (R04418, EC 1.2.1.60). Catalysed by 5-carboxymethyl-2-hydroxymuconic-semialdehyde dehydrogenase: hpcC (MIM_c17550).
3. 5-Carboxymethyl-2-hydroxymuconate <=> 5-Carboxy-2-oxohept-3-enedioate (R04379, EC 5.3.3.10). Catalysed by 5-carboxymethyl-2-hydroxymuconate isomerase: hpcD (MIM_c17520).
4. 5-Carboxy-2-oxohept-3-enedioate <=> 2-Hydroxyhepta-2,4-dienedioate. 5-Carboxy-2-oxohept-3-enedioate <=> 2-Hydroxyhepta-2,4-dienedioate + CO2 (R04380, EC 4.1.1.68). Catalysed by 5-oxopent-3-ene-1,2,5-tricarboxylate decarboxylase / 2-hydroxyhepta-2,4-diene-1,7-dioate isomerase: hpaG1 (MIM_c17570), hpaG2 (MIM_c17580).
5. 2-Hydroxyhepta-2,4-dienedioate <=> 2-Oxohept-3-enedioate. 2-Oxohept-3-enedioate <=> 2-Hydroxyhepta-2,4-dienedioate (R04134, EC 5.3.3.-). Catalysed by 5-oxopent-3-ene-1,2,5-tricarboxylate decarboxylase / 2-hydroxyhepta-2,4-diene-1,7-dioate isomerase: hpaG1, hpaG2.

Galactonate degradation, De Ley-Doudoroff pathway, galactonate => glycerate-3P (module M00552, complete in this genome):
1. D-Galactonate <=> 2-Dehydro-3-deoxy-D-galactonate. D-Galactonate <=> 2-Dehydro-3-deoxy-D-galactonate + H2O (R03033, EC 4.2.1.6). Catalysed by galactonate dehydratase: MIM_c16930.
2. 2-Dehydro-3-deoxy-D-galactonate <=> 2-Dehydro-3-deoxy-6-phospho-D-galactonate. ATP + 2-Dehydro-3-deoxy-D-galactonate <=> ADP + 2-Dehydro-3-deoxy-6-phospho-D-galactonate (R03387, EC 2.7.1.58). Catalysed by 2-dehydro-3-deoxygalactonokinase: MIM_c39570.
3. 2-Dehydro-3-deoxy-6-phospho-D-galactonate <=> D-Glyceraldehyde 3-phosphate. 2-Dehydro-3-deoxy-6-phospho-D-galactonate <=> Pyruvate + D-Glyceraldehyde 3-phosphate (R01064, EC 4.1.2.21). Catalysed by 2-dehydro-3-deoxyphosphogalactonate aldolase: MIM_c39560.
4. D-Glyceraldehyde 3-phosphate <=> 3-Phospho-D-glyceroyl phosphate. Reaction R01061 (MIM_c27790), as in step 3 of module M00165.
5. 3-Phospho-D-glyceroyl phosphate <=> 3-Phospho-D-glycerate. Reaction R01512 (pgk), as in step 2 of module M00165.

Molybdenum cofactor biosynthesis, GTP => molybdenum cofactor (module M00880, complete in this genome):
1. GTP <=> (8S)-3',8-Cyclo-7,8-dihydroguanosine 5'-triphosphate. GTP + S-Adenosyl-L-methionine + Reduced acceptor <=> (8S)-3',8-Cyclo-7,8-dihydroguanosine 5'-triphosphate + 5'-Deoxyadenosine + L-Methionine + Acceptor (R09394, EC 4.1.99.22). Catalysed by GTP 3',8-cyclase: moaA (MIM_c28510).
2. (8S)-3',8-Cyclo-7,8-dihydroguanosine 5'-triphosphate <=> Precursor Z. (8S)-3',8-Cyclo-7,8-dihydroguanosine 5'-triphosphate + H2O <=> Precursor Z + Diphosphate (R11372, EC 4.6.1.17). Catalysed by cyclic pyranopterin monophosphate synthase: moaC (MIM_c28450).
3. Precursor Z <=> Molybdopterin. Precursor Z + 2 Thiocarboxy-[sulfur-carrier protein] <=> Molybdopterin + 2 Sulfur-carrier protein (R09395, EC 2.8.1.12). Catalysed by molybdopterin synthase catalytic subunit: moaE (MIM_c28470).
4. Molybdopterin <=> Adenylated molybdopterin. ATP + Molybdopterin <=> Diphosphate + Adenylated molybdopterin (R09726, EC 2.7.7.75). Catalysed by molybdopterin adenylyltransferase: moaB (MIM_c28480); molybdopterin adenylyltransferase: mog (MIM_c27740).
5. Adenylated molybdopterin <=> Molybdoenzyme molybdenum cofactor. Adenylated molybdopterin + Molybdate <=> Molybdoenzyme molybdenum cofactor + AMP + H2O (R09735, EC 2.10.1.1). Catalysed by molybdopterin molybdotransferase: moeA (MIM_c28490).

GABA (gamma-Aminobutyrate) shunt (module M00027, complete in this genome):
1. L-Glutamate <=> 4-Aminobutanoate. L-Glutamate <=> 4-Aminobutanoate + CO2 (R00261, EC 4.1.1.15). Catalysed by glutamate decarboxylase: MIM_c25150.
2. 4-Aminobutanoate <=> Succinate semialdehyde. 4-Aminobutanoate + Pyruvate <=> Succinate semialdehyde + L-Alanine (R10178, EC 2.6.1.96). Catalysed by 4-aminobutyrate---pyruvate transaminase: MIM_c39140.
3. Succinate semialdehyde <=> Succinate. Succinate semialdehyde + NAD+ + H2O <=> Succinate + NADH + H+ (R00713, EC 1.2.1.16). Catalysed by succinate-semialdehyde dehydrogenase / glutarate-semialdehyde dehydrogenase: gabD1 (MIM_c17500), gabD2 (MIM_c20730), gabD3 (MIM_c27410), gabD4 (MIM_c31020), MIM_c39220. Alternatively: Succinate semialdehyde + NADP+ + H2O <=> Succinate + NADPH + H+ (R00714, EC 1.2.1.16, 1.2.1.79). Catalysed by succinate-semialdehyde dehydrogenase / glutarate-semialdehyde dehydrogenase: gabD1, gabD2, gabD3, gabD4, MIM_c39220.

Adenine ribonucleotide biosynthesis, IMP => ADP,ATP (module M00049, complete in this genome):
1. IMP <=> N6-(1,2-Dicarboxyethyl)-AMP. GTP + IMP + L-Aspartate <=> GDP + Orthophosphate + N6-(1,2-Dicarboxyethyl)-AMP (R01135, EC 6.3.4.4). Catalysed by adenylosuccinate synthase: purA (MIM_c17990).
2. N6-(1,2-Dicarboxyethyl)-AMP <=> AMP. N6-(1,2-Dicarboxyethyl)-AMP <=> Fumarate + AMP (R01083, EC 4.3.2.2). Catalysed by adenylosuccinate lyase: purB.
3. AMP <=> ADP. ATP + AMP <=> 2 ADP (R00127, EC 2.7.4.3). Catalysed by adenylate kinase: adk (MIM_c15800).
4. ADP <=> ATP. ATP + NDP <=> ADP + Nucleoside triphosphate (R00331, EC 2.7.4.6). Catalysed by nucleoside-diphosphate kinase: ndk.

CMP-KDO biosynthesis, ribulose-5P => CMP-KDO (module M00063, complete in this genome):
1. D-Ribulose 5-phosphate <=> D-Arabinose 5-phosphate. D-Arabinose 5-phosphate <=> D-Ribulose 5-phosphate (R01530, EC 5.3.1.13). Catalysed by arabinose-5-phosphate isomerase: kdsD (MIM_c05590).
2. D-Arabinose 5-phosphate <=> 3-Deoxy-D-manno-octulosonate 8-phosphate. 3-Deoxy-D-manno-octulosonate 8-phosphate + Orthophosphate <=> Phosphoenolpyruvate + D-Arabinose 5-phosphate + H2O (R03254, EC 2.5.1.55). Catalysed by 2-dehydro-3-deoxyphosphooctonate aldolase (KDO 8-P synthase): kdsA (MIM_c14560).
3. 3-Deoxy-D-manno-octulosonate 8-phosphate <=> 3-Deoxy-D-manno-octulosonate. 3-Deoxy-D-manno-octulosonate 8-phosphate + H2O <=> 3-Deoxy-D-manno-octulosonate + Orthophosphate (R03350, EC 3.1.3.45). Catalysed by 3-deoxy-D-manno-octulosonate 8-phosphate phosphatase (KDO 8-P phosphatase): MIM_c05580.
4. 3-Deoxy-D-manno-octulosonate <=> CMP-3-deoxy-D-manno-octulosonate. CTP + 3-Deoxy-D-manno-octulosonate <=> Diphosphate + CMP-3-deoxy-D-manno-octulosonate (R03351, EC 2.7.7.38). Catalysed by 3-deoxy-manno-octulosonate cytidylyltransferase (CMP-KDO synthetase): kdsB (MIM_c15810).

Glycine cleavage system (module M00621, complete in this genome):
1. Glycine + Lipoylprotein <=> [Protein]-S8-aminomethyldihydrolipoyllysine + CO2 (R03425, EC 1.4.4.2). Catalysed by glycine cleavage system P protein (glycine dehydrogenase): gcvP (MIM_c32900).
2. [Protein]-S8-aminomethyldihydrolipoyllysine + Tetrahydrofolate <=> Dihydrolipoylprotein + 5,10-Methylenetetrahydrofolate + Ammonia (R04125, EC 2.1.2.10). Catalysed by glycine cleavage system T protein (aminomethyltransferase): gcvT (MIM_c32920).
3. Dihydrolipoylprotein <=> Lipoylprotein. Dihydrolipoylprotein + NAD+ <=> Lipoylprotein + NADH + H+ (R03815, EC 1.8.1.4). Catalysed by dihydrolipoyl dehydrogenase: MIM_c03800, odhL, lpdA.
4. From the substrate of step 2: Glycine + Tetrahydrofolate <=> Ammonia + 5,10-Methylenetetrahydrofolate. Glycine + Tetrahydrofolate + NAD+ <=> 5,10-Methylenetetrahydrofolate + Ammonia + CO2 + NADH + H+ (R01221, EC 1.4.1.27). Catalysed by glycine cleavage system P protein (glycine dehydrogenase): gcvP; dihydrolipoyl dehydrogenase: MIM_c03800, odhL, lpdA; glycine cleavage system T protein (aminomethyltransferase): gcvT; glycine cleavage system H protein: gcvH (MIM_c32910).

Catechol ortho-cleavage, catechol => 3-oxoadipate (module M00568, complete in this genome):
1. Catechol <=> cis,cis-Muconate. Catechol + Oxygen <=> cis,cis-Muconate (R00817, EC 1.13.11.1). Catalysed by catechol 1,2-dioxygenase: catA (MIM_c31560).
2. cis,cis-Muconate <=> (S)-5-Oxo-2,5-dihydrofuran-2-acetate (R06989, EC 5.5.1.1). Catalysed by muconate cycloisomerase: catB (MIM_c30880).
3. (S)-5-Oxo-2,5-dihydrofuran-2-acetate <=> 2-Oxo-2,3-dihydrofuran-5-acetate (R06990, EC 5.3.3.4). Catalysed by muconolactone D-isomerase: catC (MIM_c30890).
4. 2-Oxo-2,3-dihydrofuran-5-acetate <=> 3-Oxoadipate. 2-Oxo-2,3-dihydrofuran-5-acetate + H2O <=> 3-Oxoadipate (R02991, EC 3.1.1.24). Catalysed by 3-oxoadipate enol-lactonase: MIM_c02430.

Leucine biosynthesis, 2-oxoisovalerate => 2-oxoisocaproate (module M00432, complete in this genome):
1. 3-Methyl-2-oxobutanoic acid + Acetyl-CoA <=> alpha-Isopropylmalate. alpha-Isopropylmalate + CoA <=> Acetyl-CoA + 3-Methyl-2-oxobutanoic acid + H2O (R01213, EC 2.3.3.13). Catalysed by 2-isopropylmalate synthase: leuA (MIM_c03560).
2. alpha-Isopropylmalate => (2R,3S)-3-Isopropylmalate. alpha-Isopropylmalate <=> 2-Isopropylmaleate + H2O (R03968, EC 4.2.1.33). Catalysed by 3-isopropylmalate/(R)-2-methylmalate dehydratase large subunit: leuC (MIM_24p00090), leuC1 (MIM_c04320), leuC2 (MIM_c04370), leuC3 (MIM_c09380), leuC4 (MIM_c16700), leuC5 (MIM_c35900); 3-isopropylmalate/(R)-2-methylmalate dehydratase small subunit: leuD (MIM_24p00100), leuD1 (MIM_c04330), leuD2 (MIM_c04380), leuD3 (MIM_c16710), leuD4 (MIM_c35910). Then: (2R,3S)-3-Isopropylmalate <=> 2-Isopropylmaleate + H2O (R04001, EC 4.2.1.33). Catalysed by 3-isopropylmalate/(R)-2-methylmalate dehydratase large subunit: leuC, leuC1, leuC2, leuC3, leuC4, leuC5; 3-isopropylmalate/(R)-2-methylmalate dehydratase small subunit: leuD, leuD1, leuD2, leuD3, leuD4.
3. (2R,3S)-3-Isopropylmalate <=> 4-Methyl-2-oxopentanoate. (2R,3S)-3-Isopropylmalate + NAD+ <=> (2S)-2-Isopropyl-3-oxosuccinate + NADH + H+ (R04426, EC 1.1.1.85). Catalysed by 3-isopropylmalate dehydrogenase: leuB (MIM_c16720). Then: 4-Methyl-2-oxopentanoate + CO2 <=> (2S)-2-Isopropyl-3-oxosuccinate (R01652). Non-enzymatic.

Fatty acid biosynthesis, initiation (module M00082, complete in this genome):
1. Acetyl-CoA <=> Malonyl-CoA. ATP + Acetyl-CoA + HCO3- <=> ADP + Orthophosphate + Malonyl-CoA (R00742, EC 6.4.1.2). Catalysed by acetyl-CoA carboxylase, biotin carboxylase subunit: accC (MIM_c29420); acetyl-CoA carboxylase carboxyl transferase subunit alpha: accA (MIM_c12600); acetyl-CoA carboxylase carboxyl transferase subunit beta: accD (MIM_c24080); acetyl-CoA carboxylase biotin carboxyl carrier protein: accB (MIM_c29430).
2. Malonyl-CoA <=> Malonyl-[acyl-carrier protein]. Malonyl-CoA + Acyl-carrier protein <=> CoA + Malonyl-[acyl-carrier protein] (R01626, EC 2.3.1.39). Catalysed by [acyl-carrier-protein] S-malonyltransferase: MIM_c07920, fabD (MIM_c23920).
3. From the substrate of step 1: Acetyl-CoA <=> Acetyl-[acyl-carrier protein]. Reaction R01624. No gene is listed for this step.
4. Acetyl-[acyl-carrier protein] + Malonyl-[acyl-carrier protein] <=> Acetoacetyl-[acp]. Reaction R04355 (MIM_c40470, fabF1, fabF2, fabF3), as in step 1 of module M00083.
Alternative to steps 3-4: Acetyl-CoA + Malonyl-[acyl-carrier protein] <=> Acetoacetyl-[acp]. Acetyl-CoA + Malonyl-[acyl-carrier protein] <=> Acetoacetyl-[acp] + CoA + CO2 (R10707, EC 2.3.1.180). Catalysed by 3-oxoacyl-[acyl-carrier-protein] synthase III: MIM_c19860, fabH (MIM_c23930), MIM_c33670.

Lipoic acid biosynthesis, plants and bacteria, octanoyl-ACP => dihydrolipoyl-E2/H (module M00881, complete in this genome):
1. Octanoyl-[acp] <=> [Lipoyl-carrier protein E2]-N6-octanoyl-L-lysine. Octanoyl-[acp] + Lipoyl-carrier protein E2 <=> [Lipoyl-carrier protein E2]-N6-octanoyl-L-lysine + Acyl-carrier protein (R12427, EC 2.3.1.181). Catalysed by lipoyl(octanoyl) transferase: lipB (MIM_c06780).
2. [Lipoyl-carrier protein E2]-N6-octanoyl-L-lysine <=> Enzyme N6-(dihydrolipoyl)lysine. [Lipoyl-carrier protein E2]-N6-octanoyl-L-lysine + [Fe-S] cluster scaffold protein carrying a [4Fe-4S]2+ cluster + 2 S-Adenosyl-L-methionine + 2 Reduced [2Fe-2S] ferredoxin + 8 H+ <=> Enzyme N6-(dihydrolipoyl)lysine + [Fe-S] cluster scaffold protein + 2 Hydrogen sulfide + 4 Fe2+ + 2 L-Methionine + 2 5'-Deoxyadenosine + 2 Oxidized [2Fe-2S] ferredoxin (R12423, EC 2.8.1.8). Catalysed by lipoyl synthase: lipA (MIM_c06790).
3. From the substrate of step 1: Octanoyl-[acp] <=> [Glycine cleavage system H]-N6-octanoyl-L-lysine. Octanoyl-[acp] + Glycine cleavage system H <=> [Glycine cleavage system H]-N6-octanoyl-L-lysine + Acyl-carrier protein (R12428, EC 2.3.1.181). Catalysed by lipoyl(octanoyl) transferase: lipB.
4. [Glycine cleavage system H]-N6-octanoyl-L-lysine <=> Dihydrolipoylprotein. [Glycine cleavage system H]-N6-octanoyl-L-lysine + [Fe-S] cluster scaffold protein carrying a [4Fe-4S]2+ cluster + 2 S-Adenosyl-L-methionine + 2 Reduced [2Fe-2S] ferredoxin + 8 H+ <=> Dihydrolipoylprotein + [Fe-S] cluster scaffold protein + 2 Hydrogen sulfide + 4 Fe2+ + 2 L-Methionine + 2 5'-Deoxyadenosine + 2 Oxidized [2Fe-2S] ferredoxin (R12424, EC 2.8.1.8). Catalysed by lipoyl synthase: lipA.

UDP-GalNAcA biosynthesis, UDP-GlcNAc => UDP-GalNAcA (module M01036, complete in this genome):
1. UDP-N-acetyl-alpha-D-glucosamine <=> UDP-N-acetyl-2-amino-2-deoxy-D-glucuronate. UDP-N-acetyl-alpha-D-glucosamine + 2 NAD+ + H2O <=> UDP-N-acetyl-2-amino-2-deoxy-D-glucuronate + 2 NADH + 2 H+ (R00421, EC 1.1.1.136). Catalysed by UDP-N-acetyl-D-glucosamine/UDP-N-acetyl-D-galactosamine dehydrogenase: MIM_c32580.
2. UDP-N-acetyl-2-amino-2-deoxy-D-glucuronate <=> UDP-N-acetyl-D-galactosaminuronic acid (R08706, EC 5.1.3.45). Catalysed by UDP-N-acetylglucosamine/UDP-N-acetyl-alpha-D-glucosaminouronate 4-epimerase: MIM_c32570.
3. From the substrate of step 1: UDP-N-acetyl-alpha-D-glucosamine <=> UDP-N-acetyl-D-galactosamine (R00418, EC 5.1.3.7). Catalysed by UDP-N-acetylglucosamine/UDP-N-acetyl-alpha-D-glucosaminouronate 4-epimerase: MIM_c32570.
4. UDP-N-acetyl-D-galactosamine <=> UDP-N-acetyl-D-galactosaminuronic acid. UDP-N-acetyl-D-galactosamine + 2 NAD+ + H2O <=> UDP-N-acetyl-D-galactosaminuronic acid + 2 NADH + 2 H+ (R06894, EC 1.1.1.-). Catalysed by UDP-N-acetyl-D-glucosamine/UDP-N-acetyl-D-galactosamine dehydrogenase: MIM_c32580.

UDP-MurNAc biosynthesis, anhMurNAc => UDP-MurNAc (module M00996, complete in this genome):
1. 1,6-Anhydro-N-acetyl-beta-muramate <=> N-Acetylmuramic acid 6-phosphate. ATP + 1,6-Anhydro-N-acetyl-beta-muramate + H2O <=> ADP + N-Acetylmuramic acid 6-phosphate (R12755, EC 2.7.1.170). Catalysed by anhydro-N-acetylmuramic acid kinase: anmK (MIM_c29250).
2. N-Acetylmuramic acid 6-phosphate <=> N-Acetylmuramate. N-Acetylmuramic acid 6-phosphate + H2O <=> N-Acetylmuramate + Orthophosphate (R11785, EC 3.1.3.105). Catalysed by N-acetyl-D-muramate 6-phosphate phosphatase: gph (MIM_c22890).
3. N-Acetylmuramate <=> N-Acetylmuramic acid alpha-1-phosphate. N-Acetylmuramate + ATP <=> N-Acetylmuramic acid alpha-1-phosphate + ADP (R11024, EC 2.7.1.221). Catalysed by N-acetylmuramate 1-kinase: MIM_c26710.
4. N-Acetylmuramic acid alpha-1-phosphate <=> UDP-N-acetylmuramate. N-Acetylmuramic acid alpha-1-phosphate + UTP <=> UDP-N-acetylmuramate + Diphosphate (R11025, EC 2.7.7.99). Catalysed by N-acetyl-alpha-D-muramate 1-phosphate uridylyltransferase: MIM_c26720.

Serine biosynthesis, glycerate-3P => serine (module M00020, complete in this genome):
1. 3-Phospho-D-glycerate <=> 3-Phosphonooxypyruvate. 3-Phospho-D-glycerate + NAD+ <=> 3-Phosphonooxypyruvate + NADH + H+ (R01513, EC 1.1.1.95). Catalysed by D-3-phosphoglycerate dehydrogenase / 2-oxoglutarate reductase: serA1 (MIM_c00340), MIM_c19740, MIM_c35410, MIM_c36050, serA3 (MIM_c40590).
2. 3-Phosphonooxypyruvate <=> O-Phospho-L-serine. O-Phospho-L-serine + 2-Oxoglutarate <=> 3-Phosphonooxypyruvate + L-Glutamate (R04173, EC 2.6.1.52). Catalysed by phosphoserine aminotransferase: serC (MIM_c22850).
3. O-Phospho-L-serine <=> L-Serine. O-Phospho-L-serine + H2O <=> L-Serine + Orthophosphate (R00582, EC 3.1.3.3). Catalysed by phosphoserine phosphatase: serB (MIM_c24410).

Phenylalanine biosynthesis, chorismate => phenylpyruvate => phenylalanine (module M00024, complete in this genome):
1. Chorismate <=> Prephenate (R01715, EC 5.4.99.5). Catalysed by chorismate mutase / prephenate dehydratase: pheA (MIM_c22840).
2. Prephenate <=> Phenylpyruvate. Prephenate <=> Phenylpyruvate + H2O + CO2 (R01373, EC 4.2.1.51, 4.2.1.91). Catalysed by cyclohexadienyl dehydratase: MIM_c06300; chorismate mutase / prephenate dehydratase: pheA.
3. Phenylpyruvate <=> L-Phenylalanine. L-Phenylalanine + 2-Oxoglutarate <=> Phenylpyruvate + L-Glutamate (R00694, EC 2.6.1.1, 2.6.1.57, 2.6.1.9). Catalysed by aspartate aminotransferase: MIM_c08450, aspC2; histidinol-phosphate aminotransferase: hisC1, hisC2, hisC3; aromatic-amino-acid transaminase: aspC1.

Proline biosynthesis, glutamate => proline (module M00015, complete in this genome):
1. L-Glutamate <=> L-Glutamyl 5-phosphate. ATP + L-Glutamate <=> ADP + L-Glutamyl 5-phosphate (R00239, EC 2.7.2.11). Catalysed by glutamate 5-kinase: proB (MIM_c29670).
2. L-Glutamyl 5-phosphate <=> L-Glutamate 5-semialdehyde. L-Glutamate 5-semialdehyde + Orthophosphate + NADP+ <=> L-Glutamyl 5-phosphate + NADPH + H+ (R03313, EC 1.2.1.41). Catalysed by glutamate-5-semialdehyde dehydrogenase: proA (MIM_c14670).
3. L-Glutamate 5-semialdehyde <=> (S)-1-Pyrroline-5-carboxylate. L-Glutamate 5-semialdehyde <=> (S)-1-Pyrroline-5-carboxylate + H2O (R03314). Non-enzymatic.
4. (S)-1-Pyrroline-5-carboxylate <=> L-Proline. L-Proline + NADP+ <=> (S)-1-Pyrroline-5-carboxylate + NADPH + H+ (R01251, EC 1.5.1.2). Catalysed by pyrroline-5-carboxylate reductase: proC (MIM_c19080).

Assimilatory nitrate reduction, nitrate => ammonia (module M00531, complete in this genome):
1. Nitrate <=> Nitrite. Nitrite + Acceptor + H2O <=> Nitrate + Reduced acceptor (R00798, EC 1.7.99.-). Catalysed by assimilatory nitrate reductase catalytic subunit: narB (MIM_c09450).
2. Nitrite <=> Ammonia. Ammonia + 3 NAD+ + 2 H2O <=> Nitrite + 3 NADH + 3 H+ (R00787, EC 1.7.1.4). Catalysed by nitrite reductase [NAD(P)H] small subunit: nirD (MIM_c09440); nitrite reductase [NAD(P)H] large subunit: nirB (MIM_c09430). Alternatively: Ammonia + 3 NADP+ + 2 H2O <=> Nitrite + 3 NADPH + 3 H+ (R00789, EC 1.7.1.4). Catalysed by nitrite reductase [NAD(P)H] small subunit: nirD; nitrite reductase [NAD(P)H] large subunit: nirB.

Phosphatidylcholine (PC) biosynthesis, PE => PC (module M00091, complete in this genome):
1. Phosphatidylethanolamine <=> Phosphatidyl-N-methylethanolamine. S-Adenosyl-L-methionine + Phosphatidylethanolamine <=> S-Adenosyl-L-homocysteine + Phosphatidyl-N-methylethanolamine (R02056, EC 2.1.1.17). Catalysed by phosphatidylethanolamine/phosphatidyl-N-methylethanolamine N-methyltransferase: MIM_c33100.
2. Phosphatidyl-N-methylethanolamine <=> Phosphatidyl-N-dimethylethanolamine. S-Adenosyl-L-methionine + Phosphatidyl-N-methylethanolamine <=> S-Adenosyl-L-homocysteine + Phosphatidyl-N-dimethylethanolamine (R03424, EC 2.1.1.71). Catalysed by phosphatidylethanolamine/phosphatidyl-N-methylethanolamine N-methyltransferase: MIM_c33100.
3. Phosphatidyl-N-dimethylethanolamine <=> Phosphatidylcholine. S-Adenosyl-L-methionine + Phosphatidyl-N-dimethylethanolamine <=> S-Adenosyl-L-homocysteine + Phosphatidylcholine (R01320, EC 2.1.1.71). Catalysed by phosphatidylethanolamine/phosphatidyl-N-methylethanolamine N-methyltransferase: MIM_c33100.

Phosphatidylethanolamine (PE) biosynthesis, PA => PS => PE (module M00093, complete in this genome):
1. Phosphatidate <=> CDP-diacylglycerol. CTP + Phosphatidate <=> Diphosphate + CDP-diacylglycerol (R01799, EC 2.7.7.41). Catalysed by phosphatidate cytidylyltransferase: cdsA (MIM_c19380).
2. CDP-diacylglycerol <=> Phosphatidylserine. CDP-diacylglycerol + L-Serine <=> CMP + Phosphatidylserine (R01800, EC 2.7.8.8). Catalysed by CDP-diacylglycerol---serine O-phosphatidyltransferase: pssA (MIM_c12160).
3. Phosphatidylserine <=> Phosphatidylethanolamine. Phosphatidylserine <=> Phosphatidylethanolamine + CO2 (R02055, EC 4.1.1.65). Catalysed by phosphatidylserine decarboxylase: psd (MIM_c12150).

Arginine biosynthesis, ornithine => arginine (module M00844, complete in this genome):
1. Carbamoyl phosphate + L-Ornithine <=> L-Citrulline. Carbamoyl phosphate + L-Ornithine <=> Orthophosphate + L-Citrulline (R01398, EC 2.1.3.3). Catalysed by ornithine carbamoyltransferase: argF (MIM_c15750).
2. L-Citrulline + L-Aspartate <=> N-(L-Arginino)succinate. ATP + L-Citrulline + L-Aspartate <=> AMP + Diphosphate + N-(L-Arginino)succinate (R01954, EC 6.3.4.5). Catalysed by argininosuccinate synthase: argG (MIM_c15740).
3. N-(L-Arginino)succinate <=> L-Arginine + Fumarate. N-(L-Arginino)succinate <=> Fumarate + L-Arginine (R01086, EC 4.3.2.1). Catalysed by argininosuccinate lyase: MIM_c16970, argH1 (MIM_c21370), argH2 (MIM_c30460).

GDP-Man biosynthesis, Fru-6P => GDP-Man (module M01000, complete in this genome):
1. D-Fructose 6-phosphate <=> D-Mannose 6-phosphate. D-Mannose 6-phosphate <=> D-Fructose 6-phosphate (R00772, EC 5.3.1.8). Catalysed by mannose-1-phosphate guanylyltransferase / mannose-6-phosphate isomerase: manC (MIM_c06840).
2. D-Mannose 6-phosphate <=> D-Mannose 1-phosphate (R01818, EC 5.4.2.8). Catalysed by phosphomannomutase / phosphoglucomutase: pgm (MIM_c32500).
3. D-Mannose 1-phosphate <=> GDP-mannose. GTP + D-Mannose 1-phosphate <=> Diphosphate + GDP-mannose (R00885, EC 2.7.7.13). Catalysed by mannose-1-phosphate guanylyltransferase / mannose-6-phosphate isomerase: manC.

GDP-6-deoxy-Tal biosynthesis, GDP-Man => GDP-6-deoxy-Tal (module M01019, complete in this genome):
1. GDP-mannose <=> GDP-4-dehydro-6-deoxy-D-mannose. GDP-mannose <=> GDP-4-dehydro-6-deoxy-D-mannose + H2O (R00888, EC 4.2.1.47). Catalysed by GDPmannose 4,6-dehydratase: gmd (MIM_c06850).
2. GDP-4-dehydro-6-deoxy-D-mannose <=> GDP-6-deoxy-D-talose. GDP-6-deoxy-D-talose + NAD+ <=> GDP-4-dehydro-6-deoxy-D-mannose + NADH + H+ (R03396, EC 1.1.1.135). Catalysed by GDP-6-deoxy-D-talose 4-dehydrogenase: MIM_c06860. Alternatively: GDP-6-deoxy-D-talose + NADP+ <=> GDP-4-dehydro-6-deoxy-D-mannose + NADPH + H+ (R03398, EC 1.1.1.135). Catalysed by GDP-6-deoxy-D-talose 4-dehydrogenase: MIM_c06860.

Cysteine biosynthesis, serine => cysteine (module M00021, complete in this genome):
1. L-Serine <=> O-Acetyl-L-serine. L-Serine + Acetyl-CoA <=> O-Acetyl-L-serine + CoA (R00586, EC 2.3.1.30). Catalysed by serine O-acetyltransferase: cysE (MIM_c09270).
2. O-Acetyl-L-serine + Hydrogen sulfide <=> L-Cysteine. O-Acetyl-L-serine + Hydrogen sulfide <=> L-Cysteine + Acetate (R00897, EC 2.5.1.47). Catalysed by cysteine synthase: cysK (MIM_c16980).

Glutathione biosynthesis, glutamate => glutathione (module M00118, complete in this genome):
1. L-Glutamate <=> gamma-L-Glutamyl-L-cysteine. ATP + L-Glutamate + L-Cysteine <=> ADP + Orthophosphate + gamma-L-Glutamyl-L-cysteine (R00894, EC 6.3.2.2). Catalysed by glutamate---cysteine ligase: gshA (MIM_c08820).
2. gamma-L-Glutamyl-L-cysteine <=> Glutathione. ATP + gamma-L-Glutamyl-L-cysteine + Glycine <=> ADP + Orthophosphate + Glutathione (R00497, EC 6.3.2.3). Catalysed by glutathione synthase: gshB (MIM_c21930).

Proline degradation, proline => glutamate (module M00970, complete in this genome):
1. L-Proline <=> (S)-1-Pyrroline-5-carboxylate. L-Proline + Quinone <=> (S)-1-Pyrroline-5-carboxylate + Hydroquinone (R01253, EC 1.5.5.2). Catalysed by RHH-type transcriptional regulator, proline utilization regulon repressor / proline dehydrogenase / delta 1-pyrroline-5-carboxylate dehydrogenase: putA (MIM_c06570).
2. (S)-1-Pyrroline-5-carboxylate <=> L-Glutamate 5-semialdehyde. L-Glutamate 5-semialdehyde <=> (S)-1-Pyrroline-5-carboxylate + H2O (R03314). Non-enzymatic.
3. L-Glutamate 5-semialdehyde <=> L-Glutamate. L-Glutamate 5-semialdehyde + NADP+ + H2O <=> L-Glutamate + NADPH + H+ (R13148, EC 1.2.1.88). Catalysed by RHH-type transcriptional regulator, proline utilization regulon repressor / proline dehydrogenase / delta 1-pyrroline-5-carboxylate dehydrogenase: putA.

UDP-ManNAcA biosynthesis, UDP-GlcNAc => UDP-ManNAcA (module M01014, complete in this genome):
1. UDP-N-acetyl-alpha-D-glucosamine <=> UDP-N-acetyl-D-mannosamine (R00420, EC 5.1.3.14). Catalysed by UDP-N-acetylglucosamine 2-epimerase (non-hydrolysing): wecB (MIM_c37800).
2. UDP-N-acetyl-D-mannosamine <=> UDP-N-acetyl-D-mannosaminouronate. UDP-N-acetyl-D-mannosamine + 2 NAD+ + H2O <=> UDP-N-acetyl-D-mannosaminouronate + 2 NADH + 2 H+ (R03317, EC 1.1.1.336). Catalysed by UDP-N-acetyl-D-mannosaminuronic acid dehydrogenase: wecC (MIM_c37790).

Tetrahydrofolate biosynthesis, GTP => THF (module M00126, partly present):
1. GTP <=> Formamidopyrimidine nucleoside triphosphate. Reaction R00428 (folE, folE2), as in step 1 of module M00988.
2. Formamidopyrimidine nucleoside triphosphate <=> 2,5-Diaminopyrimidine nucleoside triphosphate. Reaction R05046 (folE, folE2), as in step 2 of module M00988.
3. 2,5-Diaminopyrimidine nucleoside triphosphate <=> 2,5-Diamino-6-(5'-triphosphoryl-3',4'-trihydroxy-2'-oxopentyl)-amino-4-oxopyrimidine. Reaction R05048 (folE, folE2), as in step 3 of module M00988.
4. 2,5-Diamino-6-(5'-triphosphoryl-3',4'-trihydroxy-2'-oxopentyl)-amino-4-oxopyrimidine <=> 7,8-Dihydroneopterin 3'-triphosphate. Reaction R04639 (folE, folE2), as in step 4 of module M00988.
5. 7,8-Dihydroneopterin 3'-triphosphate <=> Dihydroneopterin phosphate. Reaction R04638. No gene is listed for this step.
6. Dihydroneopterin phosphate <=> 7,8-Dihydroneopterin. Reaction R04621. No gene is listed for this step.
7. 7,8-Dihydroneopterin <=> 6-(Hydroxymethyl)-7,8-dihydropterin. 7,8-Dihydroneopterin <=> Glycolaldehyde + 6-(Hydroxymethyl)-7,8-dihydropterin (R03504, EC 4.1.2.25). Catalysed by 7,8-dihydroneopterin aldolase/epimerase/oxygenase: folB (MIM_c36990).
8. 6-(Hydroxymethyl)-7,8-dihydropterin <=> 6-Hydroxymethyl-7,8-dihydropterin diphosphate. ATP + 6-(Hydroxymethyl)-7,8-dihydropterin <=> AMP + 6-Hydroxymethyl-7,8-dihydropterin diphosphate (R03503, EC 2.7.6.3). Catalysed by 2-amino-4-hydroxy-6-hydroxymethyldihydropteridine diphosphokinase: folK (MIM_c26370).
9. From the product of step 7: 6-(Hydroxymethyl)-7,8-dihydropterin <=> Dihydropteroate. 6-(Hydroxymethyl)-7,8-dihydropterin + 4-Aminobenzoate <=> Dihydropteroate + H2O (R03066, EC 2.5.1.15). Catalysed by dihydropteroate synthase: folP (MIM_c25990).
10. From the product of step 8: 6-Hydroxymethyl-7,8-dihydropterin diphosphate <=> Dihydropteroate. 6-Hydroxymethyl-7,8-dihydropterin diphosphate + 4-Aminobenzoate <=> Diphosphate + Dihydropteroate (R03067, EC 2.5.1.15). Catalysed by dihydropteroate synthase: folP.
11. Dihydropteroate <=> Dihydrofolate. ATP + Dihydropteroate + L-Glutamate <=> ADP + Orthophosphate + Dihydrofolate (R02237, EC 6.3.2.12, 6.3.2.17). Catalysed by dihydrofolate synthase / folylpolyglutamate synthase: folC (MIM_c19230).
12. Dihydrofolate <=> Tetrahydrofolate. Tetrahydrofolate + NAD+ <=> Dihydrofolate + NADH + H+ (R00936, EC 1.5.1.3). Catalysed by dihydrofolate reductase: folA (MIM_c32650). Alternatively: Tetrahydrofolate + NADP+ <=> Dihydrofolate + NADPH + H+ (R00939, EC 1.5.1.3). Catalysed by dihydrofolate reductase: folA.
